filtered-Reactions.tbl (DriesClose/Validation-PaRMMoSaHN): bisabolene biosynthesis (engineered)
Organism: an organism or community that the file does not name
4 reactions and 2 genes.

- Isopentenyldiphosphate <=> DMAPP in the cytosol. Isopentenyl-diphosphate delta3-delta2-isomerase (EC 5.3.3.2), encoded by KDHFCO_02235.
- Isopentenyldiphosphate + DMAPP <=> PPi + H+ + Geranyldiphosphate in the cytosol. Dimethylallyl-diphosphate:isopentenyl-diphosphate (EC 2.5.1.1), encoded by KDHFCO_08770.
- Isopentenyldiphosphate + Geranyldiphosphate => PPi + H+ + Farnesyldiphosphate in the cytosol. Geranyl-diphosphate:isopentenyl-diphosphate geranyltrans-transferase (EC 2.5.1.10), encoded by KDHFCO_08770.
- Isopentenyl phosphate <=> DMAP in the cytosol. Isopentenyl phosphate isomerase (EC 5.3.3.2), encoded by KDHFCO_02235.

Genes: KDHFCO_02235, KDHFCO_08770